Betalain biosynthesis in Methanobrevibacter ruminantium (strain ATCC 35063 / DSM 1093 / JCM 13430 / M1)
Subsystem of Path2Models BMID000000141367, a genome-scale metabolic model of Methanobrevibacter ruminantium (strain ATCC 35063 / DSM 1093 / JCM 13430 / M1). It holds 1 reaction and 1 gene.
The model assigns no subsystems; reactions are grouped by the KEGG pathway of their KEGG reaction, so a group may be only a fragment of its pathway. Arrows are two-way because the pipeline did not curate directions.

1. 3,4-Dihydroxy-L-phenylalanine carboxy-lyase, EC 4.1.1.25, 4.1.1.28
   H(+) + L-dopa zwitterion <=> CO(2) + dopamine  (intracellular)
   Genes: mfnA [mru_1896]
   KEGG R02080